One subsystem of recon (ImNotaGit/MTA), a genome-scale metabolic model of Homo sapiens: 37 reactions and 10 genes.

reaction | equation | compartment | EC | gene rule | PMID
fatty-acid--CoA ligase | Arachidic acid + ATP + CoA ⇌ AMP + arachidyl coenzyme A + Diphosphate | cytosol | - | ACSL1 | -
fatty-acid--CoA ligase | ATP + CoA + cervonic acid, C22:6 n-3 ⇌ AMP + cervonyl coenzyme A + Diphosphate | cytosol | - | ACSL1 | -
fatty-acid--CoA ligase | ATP + CoA + elaidic acid ⇌ AMP + trans-Octadec-2-enoyl-CoA + Diphosphate | cytosol | - | ACSL1 | -
fatty-acid--CoA ligase | adrenic acid + ATP + CoA ⇌ adrenyl coenzyme A + AMP + Diphosphate | cytosol | - | ACSL1 | -
fatty-acid--CoA ligase | ATP + CoA + linoleic acid (all cis C18:2) n-6 ⇌ AMP + linoleic coenzyme A + Diphosphate | cytosol | 6.2.1.3 | ACSL1 | -
C181 fatty acid activation | ATP + CoA + octadecenoate (n-C18:1) → AMP + Octadecenoyl-CoA (n-C18:1CoA) + Diphosphate | cytosol | - | (ACSL1) or (ACSL3) or (ACSL3) | -
fatty-acid--CoA ligase | ATP + CoA + pristanic acid → AMP + Diphosphate + pristanoyl coa | cytosol | - | SLC27A2 | -
fatty-acid--CoA ligase | ATP + CoA + lignoceric acid ⇌ AMP + lignocericyl coenzyme A + Diphosphate | cytosol | - | ACSL1 | -
fatty-acid--CoA ligase (octanoate) | ATP + CoA + octanoate (n-C8:0) → AMP + Octanoyl-CoA (n-C8:0CoA) + Diphosphate | cytosol | - | (ACSL3) or (ACSL3) | -
arachidonic acid activation | arachidonic acid + ATP + CoA → AMP + C20:4-CoA + Diphosphate | cytosol | - | (22305.1) or (ACSL3) or (ACSL3) or (ACSL1) or (22305.2) or (ACSL4) or (ACSL4) | -
fatty-acid--CoA ligase | arachidonic acid + ATP + CoA ⇌ AMP + C20:4-CoA + Diphosphate | cytosol | 6.2.1.15 | ACSL1 | -
fatty-acid--CoA ligase (tetradecanoate) | ATP + CoA + tetradecanoate (n-C14:0) → AMP + Diphosphate + Tetradecanoyl-CoA (n-C14:0CoA) | cytosol | - | ACSL3 | -
fatty-acid--CoA ligase | ATP + CoA + pentadecanoate ⇌ AMP + Diphosphate + pentadecanoyl Coenzyme A | cytosol | - | (22305.2) or (ACSL4) or (ACSL1) or (ACSL3) or (ACSL3) or (22305.1) | -
fatty-acid--CoA ligase | ATP + CoA + heptadecanoate ⇌ AMP + heptadecanoyl coa + Diphosphate | cytosol | - | (22305.2) or (ACSL4) or (ACSL1) or (ACSL3) or (ACSL3) or (22305.1) | -
fatty-acid--CoA ligase | ATP + CoA + gamma-linolenic acid ⇌ AMP + gamma-linolenoyl-CoA + Diphosphate | cytosol | - | ACSL1 | -
C160 fatty acid activation | ATP + CoA + Hexadecanoate (n-C16:0) → AMP + Palmitoyl-CoA (n-C16:0CoA) + Diphosphate | cytosol | - | (ACSL3) or (22305.2) or (ACSL5) or (22305.1) or (ACSL1) or (ACSL3) | -
fatty-acid--CoA ligase | ATP + CoA + tetracosatetraenoic acid n-6 ⇌ AMP + Diphosphate + tetracosatetraenoyl coenzyme A | cytosol | - | ACSL1 | -
fatty-acid--CoA ligase | ATP + CoA + nervonic acid ⇌ AMP + nervonyl coenzyme A + Diphosphate | cytosol | - | ACSL1 | -
fatty-acid--CoA ligase | ATP + CoA + dihomo-gamma-linolenic acid (n-6) ⇌ AMP + dihomo-gamma-linolenyl coenzyme A + Diphosphate | cytosol | - | ACSL1 | -
fatty-acid--CoA ligase | ATP + CoA + alpha-Linolenic acid, C18:3, n-3 ⇌ AMP + alpha-Linolenoyl-CoA + Diphosphate | cytosol | 6.2.1.3 | ACSL1 | -
fatty-acid--CoA ligase | ATP + CoA + phytanic acid ⇌ AMP + phytanyl coa + Diphosphate | cytosol | 6.2.1.24 | SLC27A2 | -
fatty-acid--CoA ligase | ATP + CoA + linoelaidic acid (all trans C18:2) ⇌ AMP + linoelaidyl coenzyme A + Diphosphate | cytosol | - | ACSL1 | -
Beta oxidation  fatty acid | 4 CoA + 3 FAD + 4 H2O + trans-Hexadec-2-enoyl-CoA + 4 NAD+ → 4 Acetyl-CoA + 3 FADH2 + 4 H+ + 4 NADH + Octanoyl-CoA (n-C8:0CoA) | mitochondrion | - | (ACADM) or (ACADS) | -
fatty-acid--CoA ligase (n-C26:0) | ATP + CoA + hexacosanoate (n-C26:0) ⇌ AMP + Hexacosanoyl-CoA (n-C26:0CoA) + Diphosphate | cytosol | - | ACSL1 | -
fatty-acid--CoA ligase | ATP + CoA + docosa-4,7,10,13,16-pentaenoic acid (n-6) ⇌ AMP + docosa-4,7,10,13,16-pentaenoyl coenzyme A + Diphosphate | cytosol | - | ACSL1 | -
fatty-acid--CoA ligase (butanoate), mitochondrial | ATP + Butyrate (n-C4:0) + CoA → AMP + Butanoyl-CoA + Diphosphate | mitochondrion | 6.2.1.2 | ACSM1 | -
fatty-acid--CoA ligase | ATP + CoA + tetracosahexaenoic acid, n-3 ⇌ AMP + Diphosphate + tetracosahexaenoyl coenzyme A | cytosol | - | ACSL1 | -
C226 fatty acid activation | ATP + CoA + cervonic acid, C22:6 n-3 → AMP + cervonyl coenzyme A + Diphosphate | cytosol | - | - | -
fatty-acid--CoA ligase | ATP + clupanodonic acid + CoA ⇌ AMP + clupanodonyl CoA + Diphosphate | cytosol | - | ACSL1 | -
fatty-acid--CoA ligase | ATP + CoA + vaccenic acid ⇌ AMP + Diphosphate + vaccenyl coenzyme A | cytosol | - | ACSL1 | -
fatty-acid--CoA ligase (hexadecenoate) | ATP + CoA + Hexadecenoate (n-C16:1) ⇌ AMP + Hexadecenoyl-CoA (n-C16:1CoA) + Diphosphate | cytosol | - | ACSL1 | -
fatty-acid--CoA ligase | ATP + CoA + tetracosapentaenoic acid, n-6 ⇌ AMP + Diphosphate + tetracosapentaenoyl coenzyme A, n-6 | cytosol | - | ACSL1 | -
fatty-acid--CoA ligase | ATP + CoA + stearidonic acid C18:4, n-3 ⇌ AMP + Diphosphate + stearidonyl coenzyme A | cytosol | - | ACSL1 | -
fatty-acid--CoA ligase | ATP + CoA + eicosatetranoic acid ⇌ AMP + eicosatetranoyl coenzyme A + Diphosphate | cytosol | - | ACSL1 | -
C180 fatty acid activation | ATP + CoA + octadecanoate (n-C18:0) → AMP + Diphosphate + Stearoyl-CoA (n-C18:0CoA) | cytosol | - | (22305.2) or (ACSL3) or (ACSL5) or (ACSL3) or (ACSL1) or (22305.1) | -
fatty-acid--CoA ligase | ATP + CoA + timnodonic acid C20:5, n-3 ⇌ AMP + Diphosphate + timnodonyl coenzyme A | cytosol | - | ACSL1 | -
fatty-acid--CoA ligase | ATP + CoA + tetracosapentaenoic acid, n-3 ⇌ AMP + Diphosphate + tetracosapentaenoyl coenzyme A, n-3 | cytosol | - | ACSL1 | -

Genes: ACSL1, ACSL3, SLC27A2, 22305.1, 22305.2, ACSL4, ACSL5, ACADM, ACADS, ACSM1

Subsystem: Fatty acid activation